AGORA2 Staphylococcus aureus M0648: Propanoate metabolism
Organism: Staphylococcus aureus M0648
5 reactions and 7 genes.

reaction | equation | compartment | EC | gene rule | PMID
AACOAT: Acetoacetyl Coenzyme A:Acetate Coa-Transferase | Acetoacetate + ATP + CoA → Acetoacetyl-CoA + AMP + Diphosphate | cytosol | 6.2.1.16 | unknown gene and (B457_RS10265 or B457_RS08145 or B457_RS08415) | -
OBTFL: 2-Oxobutanoate formate lyase | 2-Oxobutanoate + CoA → Formate + Propanoyl-CoA | cytosol | 2.3.1.54 | B457_RS08375 | -
PTA2: Phosphate acetyltransferase | phosphate + Propanoyl-CoA → CoA + Propanoyl phosphate | cytosol | 2.3.1.8 | B457_RS10330 | -
PPAKr: Propionate kinase | ADP + Propanoyl phosphate ⇌ ATP + Propionate | cytosol | 2.7.2.1 | B457_RS16000 | -
ACCOAL: Acetate Coenzyme A Ligase (ADP-Forming) | ATP + CoA + Propionate → ADP + phosphate + Propanoyl-CoA | cytosol | 6.2.1.13 | unknown gene and B457_RS16110 | -

Genes: B457_RS10265, B457_RS08145, B457_RS08415, B457_RS16110, B457_RS08375, B457_RS16000, B457_RS10330